Nucleotide interconversion in Helicobacter pylori HP250AFiii
Subsystem of AGORA2 Helicobacter pylori HP250AFiii, a genome-scale metabolic model of Helicobacter pylori HP250AFiii, version 2.01. It holds 57 reactions and 27 genes.
Reactions are grouped by the subsystem they have in other AGORA2 strains.

1. 2,3-Cyclic UMP 3-nucleotidohydrolase, EC 3.1.4.16
   2,3-cyclic UMP(1-) + Water -> 3-UMP(2-) + proton  (cytoplasm)
   Genes: HMPREF1439_RS04265
   MetaNetX MNXR34

2. 2,3-Cyclic CMP 3-nucleotidohydrolase, EC 3.1.4.16
   2,3-Cyclic CMP + Water -> 3-cmp + proton  (cytoplasm)
   Genes: HMPREF1439_RS04265
   MetaNetX MNXR35

3. 2,3-Cyclic AMP 3-nucleotidohydrolase, EC 3.1.4.16
   2,3-Cyclic AMP + Water -> 3-AMP(2-) + proton  (cytoplasm)
   Genes: HMPREF1439_RS04265
   MetaNetX MNXR36

4. 2,3-Cyclic GMP 3-nucleotidohydrolase, EC 3.1.4.16
   2,3-Cyclic GMP + Water -> 3-GMP + proton  (cytoplasm)
   Genes: HMPREF1439_RS04265
   MetaNetX MNXR37

5. Adenylate Kinase, EC 2.7.4.3
   AMP + ATP <-> 2 ADP  (cytoplasm)
   Genes: 1159067.3.1253_17.peg
   Rhea 12976; KEGG R00127; MetaNetX MNXR95450

6. adenylate kinase (Inorganic triphosphate), EC 2.7.4.3
   AMP + triphosphate(5-) <-> ADP + Diphosphate  (cytoplasm)
   Genes: WP_000811254.1 or HMPREF1439_RS05190
   MetaNetX MNXR480

7. Adentylate Kinase (GTP), EC 2.7.4.10, 2.7.4.4
   AMP + GTP <-> ADP + GDP  (cytoplasm)
   Genes: 1159067.3.1253_17.peg
   MetaNetX MNXR95452

8. 3, 5-Bisphosphate Nucleotidase, EC 3.1.3.7, 3.1.3.97
   Water + adenosine 3,5-bismonophosphate(4-) -> AMP + hydrogenphosphate  (cytoplasm)
   Rhea 10043; KEGG R00188; MetaNetX MNXR96321

9. Cytidylate Kinase (CMP), EC 2.7.4.14, 2.7.4.25
   ATP + CMP <-> ADP + CDP  (cytoplasm)
   Rhea 11603; KEGG R00512; MetaNetX MNXR97047

10. adenylate kinase (CTP)
   AMP + CTP <-> ADP + CDP  (cytoplasm)
   Genes: 1159067.3.1253_17.peg

11. Nucleoside-Diphosphate Kinase (ATP:CDP), EC 2.7.4.6
   ATP + CDP <-> ADP + CTP  (cytoplasm)
   Genes: HMPREF1439_RS03540 or WP_001972687.1
   Rhea 25240; KEGG R00570; MetaNetX MNXR101936

12. dCTP deaminase, EC 3.5.4.13
   CTP + Water + proton -> Ammonium + UTP  (cytoplasm)
   Genes: HMPREF1439_RS08615 or WP_000523105.1
   MetaNetX MNXR82167

13. CTP Synthase (NH3), EC 6.3.4.2
   ATP + Ammonium + UTP -> ADP + CTP + 2 proton + hydrogenphosphate  (cytoplasm)
   Genes: HMPREF1439_RS09395
   Rhea 16600; KEGG R00571; MetaNetX MNXR96944

14. Nucleoside-Diphosphate Kinase (ATP:UDP), EC 2.7.4.6
   ATP + UDP <-> ADP + UTP  (cytoplasm)
   Genes: 1159067.3.1012_16.peg
   Rhea 25101; KEGG R00156; MetaNetX MNXR101935

15. Uridine triphosphate:AMP phosphotransferase, EC 2.7.4.10
   AMP + UTP <-> ADP + UDP  (cytoplasm)
   Genes: 1159067.3.1253_17.peg
   MetaNetX MNXR73615

16. Ribonucleoside-Diphosphate Reductase (CDP), EC 1.17.4.1
   CDP + Reduced thioredoxin -> dCDP + Water + Oxidized thioredoxin  (cytoplasm)
   Genes: HMPREF1439_RS08655 or HMPREF1439_RS04075
   KEGG R02024; MetaNetX MNXR104064

17. adenylate kinase (dCTP)
   AMP + dCTP <-> ADP + dCDP  (cytoplasm)
   Genes: 1159067.3.1253_17.peg

18. Nucleoside-Diphosphate Kinase (ATP:dCDP), EC 2.7.4.6
   ATP + dCDP <-> ADP + dCTP  (cytoplasm)
   Genes: HMPREF1439_RS03540 or WP_001972687.1
   Rhea 27681; KEGG R02326; MetaNetX MNXR101939

19. dCTP deaminase, EC 3.5.4.13
   dCTP + Water + proton -> dUTP + Ammonium  (cytoplasm)
   Genes: WP_000523105.1 or HMPREF1439_RS08615
   Rhea 22683; KEGG R02325; MetaNetX MNXR97201

20. adenylate kinase (dUTP)
   AMP + dUTP <-> ADP + dUDP  (cytoplasm)
   Genes: 1159067.3.1253_17.peg

21. Nucleoside-Diphosphate Kinase (ATP:dUDP), EC 2.7.4.6
   ATP + dUDP <-> ADP + dUTP  (cytoplasm)
   Genes: HMPREF1439_RS03540 or WP_001972687.1
   Rhea 28585; KEGG R02331; MetaNetX MNXR101938

22. ATP:dUMP Phosphotransferase, EC 3.2.1.18
   ATP + dUMP <-> ADP + dUDP  (cytoplasm)
   Genes: WP_001058030.1 or HMPREF1439_RS09505 or WP_001950138.1
   MetaNetX MNXR70065

23. Deoxyguanylate Kinase (dGMP:ATP), EC 2.7.4.12, 2.7.4.13, 2.7.4.8
   ATP + dGMP <-> ADP + dGDP  (cytoplasm)
   Genes: WP_001058030.1 or HMPREF1439_RS09505 or WP_001058030.1 or HMPREF1439_RS09505
   Rhea 12700; KEGG R02090; MetaNetX MNXR97320

24. adenylate kinase (dGTP)
   AMP + dGTP <-> ADP + dGDP  (cytoplasm)
   Genes: 1159067.3.1253_17.peg

25. Nucleoside-Diphosphate Kinase (ATP:dGDP), EC 2.7.4.6
   ATP + dGDP <-> ADP + dGTP  (cytoplasm)
   Genes: HMPREF1439_RS03540 or WP_001972687.1
   Rhea 27693; KEGG R01857; MetaNetX MNXR96118

26. Deoxyuridine Phosphorylase, EC 2.4.2.1, 2.4.2.2, 2.4.2.3, 2.4.2.4
   Deoxyuridine + hydrogenphosphate <-> 2-Deoxy-D-ribose 1-phosphate + uracil  (cytoplasm)
   Genes: HMPREF1439_RS07120 or WP_001949649.1
   Rhea 22827; KEGG R02484; MetaNetX MNXR97818

27. Nucleoside-Diphosphate Kinase (ATP:GDP), EC 2.7.4.6
   ATP + GDP <-> ADP + GTP  (cytoplasm)
   Genes: HMPREF1439_RS03540 or WP_001972687.1
   Rhea 27689; KEGG R00330; MetaNetX MNXR96119

28. Nucleoside-Diphosphate Kinase (ATP:DIDP), EC 2.7.4.6
   ATP + dIDP <-> ADP + dITP(4-)  (cytoplasm)
   Genes: WP_001972687.1
   Rhea 30942; KEGG R03530; MetaNetX MNXR101934

29. Nucleoside-Diphosphate Kinase (ATP:IDP), EC 2.7.4.6
   ATP + IDP(3-) <-> ADP + ITP(3-)  (cytoplasm)
   Genes: HMPREF1439_RS03540 or WP_001972687.1
   Rhea 30350; KEGG R00722; MetaNetX MNXR101941

30. ATP:nucleoside-phosphate phosphotransferase
   ATP + Nucleoside phosphate <-> ADP + Nucleoside diphosphate  (cytoplasm)
   Genes: WP_001058030.1 or HMPREF1439_RS09505

31. 5-Nucleotidase (dAMP), EC 3.1.3.5, 3.1.3.89
   dAMP(2-) + Water -> 2-deoxyadenosine + hydrogenphosphate  (cytoplasm)
   Genes: WP_001950188.1
   Rhea 29374; KEGG R02088; MetaNetX MNXR102036

32. 5-Nucleotidase (AMP), EC 3.1.3.5
   AMP + Water -> Adenosine + hydrogenphosphate  (cytoplasm)
   Genes: WP_001950188.1
   Rhea 29378; KEGG R00183; MetaNetX MNXR102037

33. Adenosine Kinase, EC 2.7.1.20, 2.7.1.74
   Adenosine + ATP -> ADP + AMP + proton  (cytoplasm)
   Genes: HMPREF1439_RS05930 or WP_001949836.1
   Rhea 20827; KEGG R00185; MetaNetX MNXR95456

34. Purine-Nucleoside Phosphorylase (Adenosine), EC 2.4.2.1
   Adenosine + hydrogenphosphate <-> Adenine + alpha-D-Ribose 1-phosphate  (cytoplasm)
   Genes: HMPREF1439_RS07120 or WP_001949649.1
   Rhea 27645; KEGG R01561; MetaNetX MNXR103343

35. Purine-Nucleoside Phosphorylase (Xanthosine), EC 2.4.2.-, 2.4.2.1
   hydrogenphosphate + xanthosine <-> alpha-D-Ribose 1-phosphate + Xanthine  (cytoplasm)
   Genes: HMPREF1439_RS07120 or WP_001949649.1
   Rhea 27641; KEGG R02297; MetaNetX MNXR103349

36. 5-Nucleotidase (dGMP), EC 3.1.3.5, 3.1.3.89
   dGMP + Water -> Deoxyguanosine + hydrogenphosphate  (cytoplasm)
   Genes: WP_001950188.1
   Rhea 29382; KEGG R01968; MetaNetX MNXR102038

37. guanosine-3,5-bis(diphosphate) 3-diphosphatase, EC 3.1.7.2
   Water + Guanosine 3,5-bis(diphosphate) -> GDP + Diphosphate  (cytoplasm)
   Genes: HMPREF1439_RS05645
   MetaNetX MNXR69771

38. Ribonucleoside-Diphosphate Reductase (ADP), EC 1.17.4.1
   ADP + Reduced thioredoxin -> dADP + Water + Oxidized thioredoxin  (cytoplasm)
   Genes: HMPREF1439_RS08655 or HMPREF1439_RS04075
   KEGG R02017; MetaNetX MNXR104060

39. adenylate kinase (dATP)
   AMP + dATP <-> ADP + dADP  (cytoplasm)
   Genes: 1159067.3.1253_17.peg

40. guanylate kinase (GMPdATP), EC 2.7.4.8
   dATP + GMP <-> dADP + GDP  (cytoplasm)
   Genes: HMPREF1439_RS09505 or WP_001058030.1
   MetaNetX MNXR69139

41. Nucleoside-Diphosphate Kinase (ATP:dADP), EC 2.7.4.6
   ATP + dADP <-> ADP + dATP  (cytoplasm)
   Genes: HMPREF1439_RS03540 or WP_001972687.1
   Rhea 27677; KEGG R01137; MetaNetX MNXR101940

42. ATP:AMP Phosphotransferase Ec:2.7.4.11
   ATP + dAMP(2-) <-> ADP + dADP  (cytoplasm)
   Genes: HMPREF1439_RS05190 or WP_000811254.1
   MetaNetX MNXR68634

43. Ribonucleoside-Diphosphate Reductase (GDP), EC 1.17.4.1
   GDP + Reduced thioredoxin -> dGDP + Water + Oxidized thioredoxin  (cytoplasm)
   Genes: HMPREF1439_RS08655 or HMPREF1439_RS04075
   KEGG R02019; MetaNetX MNXR104062

44. Ribonucleoside-Diphosphate Reductase (UDP), EC 1.17.4.1
   Reduced thioredoxin + UDP -> dUDP + Water + Oxidized thioredoxin  (cytoplasm)
   Genes: HMPREF1439_RS08655 or HMPREF1439_RS04075
   KEGG R02018; MetaNetX MNXR104066

45. Sulfate Adenylyltransferase, EC 2.7.7.4
   ATP + proton + sulfate -> 5-adenylyl sulfate(2-) + Diphosphate  (cytoplasm)
   Genes: 1159067.3.1388_11.peg
   KEGG R00529; MetaNetX MNXR104240

46. Thymidylate Synthase, EC 2.1.1.45
   dUMP + 5,10-Methylenetetrahydrofolate -> 7,8-Dihydrofolate + dTMP  (cytoplasm)
   KEGG R02101; MetaNetX MNXR104889

47. DTMP Kinase, EC 2.7.4.12, 2.7.4.13, 2.7.4.9
   ATP + dTMP -> ADP + dTDP  (cytoplasm)
   Genes: HMPREF1439_RS02640 or WP_001950138.1
   Rhea 13520; KEGG R02094; MetaNetX MNXR97804

48. adenylate kinase (dTTP)
   AMP + dTTP <-> ADP + dTDP  (cytoplasm)
   Genes: 1159067.3.1253_17.peg

49. Nucleoside-Diphosphate Kinase (ATP:dTDP), EC 2.7.4.6
   ATP + dTDP <-> ADP + dTTP  (cytoplasm)
   Genes: HMPREF1439_RS03540 or WP_001972687.1
   Rhea 27685; KEGG R02093; MetaNetX MNXR101937

50. UMP Kinase, EC 2.7.4.14, 2.7.4.22, 2.7.4.4
   ATP + UMP <-> ADP + UDP  (cytoplasm)
   Genes: HMPREF1439_RS05190 or WP_000811254.1 or HMPREF1439_RS09505 or WP_001058030.1
   KEGG R00158; MetaNetX MNXR105118

51. Adenylosuccinate Synthase, EC 6.3.4.4
   L-aspartate + GTP + IMP -> N6-(1,2-Dicarboxyethyl)-AMP + GDP + 2 proton + hydrogenphosphate  (cytoplasm)
   Genes: 1159067.3.770.peg
   Rhea 15756; KEGG R01135; MetaNetX MNXR95495

52. Guanylate Kinase (GMP:ATP), EC 2.7.4.8
   ATP + GMP <-> ADP + GDP  (cytoplasm)
   Genes: WP_001058030.1 or HMPREF1439_RS09505 or WP_001058030.1 or HMPREF1439_RS09505
   Rhea 20783; KEGG R00332; MetaNetX MNXR100144

53. GMP Reductase, EC 1.7.1.7
   GMP + 2 proton + Nicotinamide adenine dinucleotide phosphate - reduced -> IMP + Nicotinamide adenine dinucleotide phosphate + Ammonium  (cytoplasm)
   Genes: 1159067.3.1432.peg
   Rhea 17188; KEGG R01134; MetaNetX MNXR100382

54. IMP Dehydrogenase, EC 1.1.1.205
   Water + IMP + Nicotinamide adenine dinucleotide -> proton + Nicotinamide adenine dinucleotide - reduced + Xanthosine 5-phosphate  (cytoplasm)
   Genes: 1159067.3.396_19.peg
   Rhea 11711; KEGG R01130; MetaNetX MNXR100830

55. GMP Synthase, EC 6.3.5.2
   ATP + L-glutamine + Water + Xanthosine 5-phosphate -> AMP + L-glutamate + GMP + 2 proton + Diphosphate  (cytoplasm)
   Genes: 1159067.3.1405_17.peg
   Rhea 11683; KEGG R01231; MetaNetX MNXR100384

56. 5-Nucleotidase (GMP), EC 3.1.3.5
   GMP + Water -> Guanosine + hydrogenphosphate  (cytoplasm)
   Genes: WP_001950188.1
   Rhea 27717; KEGG R01227; MetaNetX MNXR100381

57. 5-Nucleotidase (XMP), EC 3.1.3.5
   Water + Xanthosine 5-phosphate -> hydrogenphosphate + xanthosine  (cytoplasm)
   Genes: WP_001950188.1
   Rhea 28533; KEGG R02719; MetaNetX MNXR102029